Transport in Saccharomyces cerevisiae S288C (part 49 of 50)
Subsystem of modelSCE_Insulin (edkerk/pcSecYeastSpecies), a genome-scale metabolic model of Saccharomyces cerevisiae S288C. It holds 9744 reactions and 290 genes.
The model file names no subsystems; reactions are grouped by the subsystem or pathway that their identifiers have in BiGG, VMH, KEGG or MetaCyc, so a group may be only a fragment of its pathway.

reaction | equation | compartment | EC | gene rule | PMID
r_3719: lanosterol transport, ER membrane-lipid particle | lanosterol [endoplasmic reticulum membrane] <-> lanosterol [lipid particle] | several | - | - | -
r_1235_fwd: nicotinate transport | nicotinate [extracellular] -> nicotinate [cytoplasm] | several | - | TNA1 [YGR260W] | -
r_1235_rvs: nicotinate transport | nicotinate [cytoplasm] -> nicotinate [extracellular] | several | - | TNA1 [YGR260W] | -
r_4605: nicotinate transport | H+ [cytoplasm] + nicotinate [cytoplasm] <-> H+ [mitochondrion] + nicotinate [mitochondrion] | several | - | - | -
r_1241_fwd: pantothenate transport | H+ [extracellular] + (R)-pantothenate [extracellular] -> H+ [cytoplasm] + (R)-pantothenate [cytoplasm] | several | - | FEN2 [YCR028C] | -
r_1241_rvs: pantothenate transport | H+ [cytoplasm] + (R)-pantothenate [cytoplasm] -> H+ [extracellular] + (R)-pantothenate [extracellular] | several | - | FEN2 [YCR028C] | -
r_1249_1_fwd: potassium transport | H+ [extracellular] + potassium [extracellular] -> H+ [cytoplasm] + potassium [cytoplasm] | several | - | NHX1 [YDR456W] | -
r_1249_1_rvs: potassium transport | H+ [cytoplasm] + potassium [cytoplasm] -> H+ [extracellular] + potassium [extracellular] | several | - | NHX1 [YDR456W] | -
r_1249_2_fwd: potassium transport | H+ [extracellular] + potassium [extracellular] -> H+ [cytoplasm] + potassium [cytoplasm] | several | - | TRK1 [YJL129C] | -
r_1249_2_rvs: potassium transport | H+ [cytoplasm] + potassium [cytoplasm] -> H+ [extracellular] + potassium [extracellular] | several | - | TRK1 [YJL129C] | -
r_4167_rvs: Vacuolar cation-chloride cotransporter 1 (Vacuolar homolog of CCC family protein 1) | potassium [cytoplasm] + sodium [cytoplasm] + chloride [cytoplasm] -> sodium [vacuole] + potassium [vacuole] + chloride [vacuole] | several | - | VHC1 [YBR235W] | -
r_4167_fwd: Vacuolar cation-chloride cotransporter 1 (Vacuolar homolog of CCC family protein 1) | sodium [vacuole] + potassium [vacuole] + chloride [vacuole] -> potassium [cytoplasm] + sodium [cytoplasm] + chloride [cytoplasm] | several | - | VHC1 [YBR235W] | -
r_4263_rvs: Anion/proton exchange transporter GEF1 (CLC protein GEF1) (ClC-A) (ClC-Y1) (Voltage-gated chloride channel) [Cleaved into: GEF1 N-terminal; GEF1 C-terminal] | chloride [cytoplasm] -> chloride [Golgi] | several | - | GEF1 [YJR040W] | -
r_4263_fwd: Anion/proton exchange transporter GEF1 (CLC protein GEF1) (ClC-A) (ClC-Y1) (Voltage-gated chloride channel) [Cleaved into: GEF1 N-terminal; GEF1 C-terminal] | chloride [Golgi] -> chloride [cytoplasm] | several | - | GEF1 [YJR040W] | -
r_4588_rvs: chloride transport | chloride [cytoplasm] -> chloride [extracellular] | several | - | BOR1 [YNL275W] | -
r_4588_fwd: chloride transport | chloride [extracellular] -> chloride [cytoplasm] | several | - | BOR1 [YNL275W] | -
r_1250: putrescine excretion | putrescine [cytoplasm] -> putrescine [extracellular] | several | - | TPO5 [YKL174C] | - Closed in the default model.
r_1251_1_fwd: putrescine transport | H+ [cytoplasm] + putrescine [extracellular] -> H+ [extracellular] + putrescine [cytoplasm] | several | - | TPO1 [YLL028W] | -
r_1251_1_rvs: putrescine transport | H+ [extracellular] + putrescine [cytoplasm] -> H+ [cytoplasm] + putrescine [extracellular] | several | - | TPO1 [YLL028W] | -
r_1251_2_fwd: putrescine transport | H+ [cytoplasm] + putrescine [extracellular] -> H+ [extracellular] + putrescine [cytoplasm] | several | - | TPO4 [YOR273C] | -
r_1251_2_rvs: putrescine transport | H+ [extracellular] + putrescine [cytoplasm] -> H+ [cytoplasm] + putrescine [extracellular] | several | - | TPO4 [YOR273C] | -
r_1252_1_fwd: putrescine transport | putrescine [cytoplasm] + H+ [vacuole] -> H+ [cytoplasm] + putrescine [vacuole] | several | - | TPO1 [YLL028W] | -
r_1252_1_rvs: putrescine transport | H+ [cytoplasm] + putrescine [vacuole] -> putrescine [cytoplasm] + H+ [vacuole] | several | - | TPO1 [YLL028W] | -
r_1252_2_fwd: putrescine transport | putrescine [cytoplasm] + H+ [vacuole] -> H+ [cytoplasm] + putrescine [vacuole] | several | - | TPO4 [YOR273C] | -
r_1252_2_rvs: putrescine transport | H+ [cytoplasm] + putrescine [vacuole] -> putrescine [cytoplasm] + H+ [vacuole] | several | - | TPO4 [YOR273C] | -
r_1253_fwd: pyridoxine symport | H+ [extracellular] + pyridoxine [extracellular] -> H+ [cytoplasm] + pyridoxine [cytoplasm] | several | - | TPN1 [YGL186C] | -
r_1253_rvs: pyridoxine symport | H+ [cytoplasm] + pyridoxine [cytoplasm] -> H+ [extracellular] + pyridoxine [extracellular] | several | - | TPN1 [YGL186C] | -
r_1259: spermidine excretion | spermidine [cytoplasm] -> spermidine [extracellular] | several | - | TPO5 [YKL174C] | - Closed in the default model.
r_1260_1_fwd: spermidine transport | H+ [cytoplasm] + spermidine [extracellular] -> H+ [extracellular] + spermidine [cytoplasm] | several | - | AGP2 [YBR132C] | -
r_1260_1_rvs: spermidine transport | H+ [extracellular] + spermidine [cytoplasm] -> H+ [cytoplasm] + spermidine [extracellular] | several | - | AGP2 [YBR132C] | -
r_1260_2_fwd: spermidine transport | H+ [cytoplasm] + spermidine [extracellular] -> H+ [extracellular] + spermidine [cytoplasm] | several | - | DUR3 [YHL016C] | -
r_1260_2_rvs: spermidine transport | H+ [extracellular] + spermidine [cytoplasm] -> H+ [cytoplasm] + spermidine [extracellular] | several | - | DUR3 [YHL016C] | -
r_1260_3_fwd: spermidine transport | H+ [cytoplasm] + spermidine [extracellular] -> H+ [extracellular] + spermidine [cytoplasm] | several | - | GAP1 [YKR039W] | -
r_1260_3_rvs: spermidine transport | H+ [extracellular] + spermidine [cytoplasm] -> H+ [cytoplasm] + spermidine [extracellular] | several | - | GAP1 [YKR039W] | -
r_1260_4_fwd: spermidine transport | H+ [cytoplasm] + spermidine [extracellular] -> H+ [extracellular] + spermidine [cytoplasm] | several | - | TPO1 [YLL028W] | -
r_1260_4_rvs: spermidine transport | H+ [extracellular] + spermidine [cytoplasm] -> H+ [cytoplasm] + spermidine [extracellular] | several | - | TPO1 [YLL028W] | -
r_1260_5_fwd: spermidine transport | H+ [cytoplasm] + spermidine [extracellular] -> H+ [extracellular] + spermidine [cytoplasm] | several | - | TPO4 [YOR273C] | -
r_1260_5_rvs: spermidine transport | H+ [extracellular] + spermidine [cytoplasm] -> H+ [cytoplasm] + spermidine [extracellular] | several | - | TPO4 [YOR273C] | -
r_1260_6_fwd: spermidine transport | H+ [cytoplasm] + spermidine [extracellular] -> H+ [extracellular] + spermidine [cytoplasm] | several | - | SAM3 [YPL274W] | -
r_1260_6_rvs: spermidine transport | H+ [extracellular] + spermidine [cytoplasm] -> H+ [cytoplasm] + spermidine [extracellular] | several | - | SAM3 [YPL274W] | -
r_1261_1_fwd: spermidine transport | spermidine [cytoplasm] + H+ [vacuole] -> H+ [cytoplasm] + spermidine [vacuole] | several | - | TPO1 [YLL028W] | -
r_1261_1_rvs: spermidine transport | H+ [cytoplasm] + spermidine [vacuole] -> spermidine [cytoplasm] + H+ [vacuole] | several | - | TPO1 [YLL028W] | -
r_1261_2_fwd: spermidine transport | spermidine [cytoplasm] + H+ [vacuole] -> H+ [cytoplasm] + spermidine [vacuole] | several | - | TPO4 [YOR273C] | -
r_1261_2_rvs: spermidine transport | H+ [cytoplasm] + spermidine [vacuole] -> spermidine [cytoplasm] + H+ [vacuole] | several | - | TPO4 [YOR273C] | -
r_1262_1_fwd: spermine transport | H+ [cytoplasm] + spermine [extracellular] -> H+ [extracellular] + spermine [cytoplasm] | several | - | TPO2 [YGR138C] | -
r_1262_1_rvs: spermine transport | H+ [extracellular] + spermine [cytoplasm] -> H+ [cytoplasm] + spermine [extracellular] | several | - | TPO2 [YGR138C] | -
r_1262_2_fwd: spermine transport | H+ [cytoplasm] + spermine [extracellular] -> H+ [extracellular] + spermine [cytoplasm] | several | - | TPO1 [YLL028W] | -
r_1262_2_rvs: spermine transport | H+ [extracellular] + spermine [cytoplasm] -> H+ [cytoplasm] + spermine [extracellular] | several | - | TPO1 [YLL028W] | -
r_1262_3_fwd: spermine transport | H+ [cytoplasm] + spermine [extracellular] -> H+ [extracellular] + spermine [cytoplasm] | several | - | TPO4 [YOR273C] | -
r_1262_3_rvs: spermine transport | H+ [extracellular] + spermine [cytoplasm] -> H+ [cytoplasm] + spermine [extracellular] | several | - | TPO4 [YOR273C] | -
r_1262_4_fwd: spermine transport | H+ [cytoplasm] + spermine [extracellular] -> H+ [extracellular] + spermine [cytoplasm] | several | - | TPO3 [YPR156C] | -
r_1262_4_rvs: spermine transport | H+ [extracellular] + spermine [cytoplasm] -> H+ [cytoplasm] + spermine [extracellular] | several | - | TPO3 [YPR156C] | -
r_1263_1_fwd: spermine transport | spermine [cytoplasm] + H+ [vacuole] -> H+ [cytoplasm] + spermine [vacuole] | several | - | TPO2 [YGR138C] | -
r_1263_1_rvs: spermine transport | H+ [cytoplasm] + spermine [vacuole] -> spermine [cytoplasm] + H+ [vacuole] | several | - | TPO2 [YGR138C] | -
r_1263_2_fwd: spermine transport | spermine [cytoplasm] + H+ [vacuole] -> H+ [cytoplasm] + spermine [vacuole] | several | - | TPO1 [YLL028W] | -
r_1263_2_rvs: spermine transport | H+ [cytoplasm] + spermine [vacuole] -> spermine [cytoplasm] + H+ [vacuole] | several | - | TPO1 [YLL028W] | -
r_1263_3_fwd: spermine transport | spermine [cytoplasm] + H+ [vacuole] -> H+ [cytoplasm] + spermine [vacuole] | several | - | TPO4 [YOR273C] | -
r_1263_3_rvs: spermine transport | H+ [cytoplasm] + spermine [vacuole] -> spermine [cytoplasm] + H+ [vacuole] | several | - | TPO4 [YOR273C] | -
r_1263_4_fwd: spermine transport | spermine [cytoplasm] + H+ [vacuole] -> H+ [cytoplasm] + spermine [vacuole] | several | - | TPO3 [YPR156C] | -
r_1263_4_rvs: spermine transport | H+ [cytoplasm] + spermine [vacuole] -> spermine [cytoplasm] + H+ [vacuole] | several | - | TPO3 [YPR156C] | -
r_1273_fwd: urea transport | 2 H+ [extracellular] + urea [extracellular] -> 2 H+ [cytoplasm] + urea [cytoplasm] | several | - | DUR3 [YHL016C] | -
r_1273_rvs: urea transport | 2 H+ [cytoplasm] + urea [cytoplasm] -> 2 H+ [extracellular] + urea [extracellular] | several | - | DUR3 [YHL016C] | -
r_1278_1_fwd: zymosterol transport | zymosterol [extracellular] -> zymosterol [cell envelope] | several | - | PDR11 [YIL013C] | -
r_1278_1_rvs: zymosterol transport | zymosterol [cell envelope] -> zymosterol [extracellular] | several | - | PDR11 [YIL013C] | -
r_1278_2_fwd: zymosterol transport | zymosterol [extracellular] -> zymosterol [cell envelope] | several | - | AUS1 [YOR011W] | -
r_1278_2_rvs: zymosterol transport | zymosterol [cell envelope] -> zymosterol [extracellular] | several | - | AUS1 [YOR011W] | -
r_2107_1_fwd: zymosterol transport | zymosterol [cell envelope] -> zymosterol [cytoplasm] | several | - | PDR11 [YIL013C] | -
r_2107_1_rvs: zymosterol transport | zymosterol [cytoplasm] -> zymosterol [cell envelope] | several | - | PDR11 [YIL013C] | -
r_2107_2_fwd: zymosterol transport | zymosterol [cell envelope] -> zymosterol [cytoplasm] | several | - | AUS1 [YOR011W] | -
r_2107_2_rvs: zymosterol transport | zymosterol [cytoplasm] -> zymosterol [cell envelope] | several | - | AUS1 [YOR011W] | -
r_3553: zymosterol transport, cytoplasm-ER membrane | zymosterol [cytoplasm] <-> zymosterol [endoplasmic reticulum membrane] | several | - | - | -
r_3720: zymosterol transport, ER membrane-lipid particle | zymosterol [endoplasmic reticulum membrane] <-> zymosterol [lipid particle] | several | - | - | -
r_1573: 2-isopropylmalate transport | 2-isopropylmalate [cytoplasm] <-> 2-isopropylmalate [extracellular] | several | - | - | -
r_1574_fwd: 2-isopropylmalate transport | 2-isopropylmalate [cytoplasm] -> 2-isopropylmalate [mitochondrion] | several | - | OAC1 [YKL120W] | -
r_1574_rvs: 2-isopropylmalate transport | 2-isopropylmalate [mitochondrion] -> 2-isopropylmalate [cytoplasm] | several | - | OAC1 [YKL120W] | -
r_1707_1_fwd: D-arabinose transport | D-arabinose [extracellular] -> D-arabinose [cytoplasm] | several | - | HXT7 [YDR342C] | -
r_1707_1_rvs: D-arabinose transport | D-arabinose [cytoplasm] -> D-arabinose [extracellular] | several | - | HXT7 [YDR342C] | -
r_1707_2_fwd: D-arabinose transport | D-arabinose [extracellular] -> D-arabinose [cytoplasm] | several | - | HXT4 [YHR092C] | -
r_1707_2_rvs: D-arabinose transport | D-arabinose [cytoplasm] -> D-arabinose [extracellular] | several | - | HXT4 [YHR092C] | -
r_1717_1_fwd: D-sorbitol transport | D-glucitol [extracellular] -> D-glucitol [cytoplasm] | several | - | HXT15 [YDL245C] | -
r_1717_1_rvs: D-sorbitol transport | D-glucitol [cytoplasm] -> D-glucitol [extracellular] | several | - | HXT15 [YDL245C] | -
r_1717_2_fwd: D-sorbitol transport | D-glucitol [extracellular] -> D-glucitol [cytoplasm] | several | - | HXT13 [YEL069C] | -
r_1717_2_rvs: D-sorbitol transport | D-glucitol [cytoplasm] -> D-glucitol [extracellular] | several | - | HXT13 [YEL069C] | -
r_1717_3_fwd: D-sorbitol transport | D-glucitol [extracellular] -> D-glucitol [cytoplasm] | several | - | HXT16 [YJR158W] | -
r_1717_3_rvs: D-sorbitol transport | D-glucitol [cytoplasm] -> D-glucitol [extracellular] | several | - | HXT16 [YJR158W] | -
r_1717_4_fwd: D-sorbitol transport | D-glucitol [extracellular] -> D-glucitol [cytoplasm] | several | - | HXT17 [YNR072W] | -
r_1717_4_rvs: D-sorbitol transport | D-glucitol [cytoplasm] -> D-glucitol [extracellular] | several | - | HXT17 [YNR072W] | -
r_1719_fwd: D-xylose transport | D-xylose [extracellular] -> D-xylose [cytoplasm] | several | - | HXT4 [YHR092C] | -
r_1719_rvs: D-xylose transport | D-xylose [cytoplasm] -> D-xylose [extracellular] | several | - | HXT4 [YHR092C] | -
r_1816_fwd: glyoxylate transport | glyoxylate [cytoplasm] -> glyoxylate [extracellular] | several | - | AQR1 [YNL065W] | -
r_1816_rvs: glyoxylate transport | glyoxylate [extracellular] -> glyoxylate [cytoplasm] | several | - | AQR1 [YNL065W] | -
r_1817: glyoxylate transport | glyoxylate [cytoplasm] <-> glyoxylate [peroxisome] | several | - | - | -
r_1877_1_fwd: L-arabinoase transport | L-arabinose [extracellular] -> L-arabinose [cytoplasm] | several | - | HXT7 [YDR342C] | -
r_1877_1_rvs: L-arabinoase transport | L-arabinose [cytoplasm] -> L-arabinose [extracellular] | several | - | HXT7 [YDR342C] | -
r_1877_2_fwd: L-arabinoase transport | L-arabinose [extracellular] -> L-arabinose [cytoplasm] | several | - | HXT4 [YHR092C] | -
r_1877_2_rvs: L-arabinoase transport | L-arabinose [cytoplasm] -> L-arabinose [extracellular] | several | - | HXT4 [YHR092C] | -
r_1908_1_fwd: L-sorbitol transport | L-glucitol [extracellular] -> L-glucitol [cytoplasm] | several | - | HXT15 [YDL245C] | -
r_1908_1_rvs: L-sorbitol transport | L-glucitol [cytoplasm] -> L-glucitol [extracellular] | several | - | HXT15 [YDL245C] | -
r_1908_2_fwd: L-sorbitol transport | L-glucitol [extracellular] -> L-glucitol [cytoplasm] | several | - | HXT13 [YEL069C] | -
r_1908_2_rvs: L-sorbitol transport | L-glucitol [cytoplasm] -> L-glucitol [extracellular] | several | - | HXT13 [YEL069C] | -
r_1908_3_fwd: L-sorbitol transport | L-glucitol [extracellular] -> L-glucitol [cytoplasm] | several | - | HXT16 [YJR158W] | -
r_1908_3_rvs: L-sorbitol transport | L-glucitol [cytoplasm] -> L-glucitol [extracellular] | several | - | HXT16 [YJR158W] | -
r_1908_4_fwd: L-sorbitol transport | L-glucitol [extracellular] -> L-glucitol [cytoplasm] | several | - | HXT17 [YNR072W] | -
r_1908_4_rvs: L-sorbitol transport | L-glucitol [cytoplasm] -> L-glucitol [extracellular] | several | - | HXT17 [YNR072W] | -
r_1910_10_fwd: L-sorbose transport | L-sorbose [extracellular] -> L-sorbose [cytoplasm] | several | - | HXT8 [YJL214W] | -
r_1910_10_rvs: L-sorbose transport | L-sorbose [cytoplasm] -> L-sorbose [extracellular] | several | - | HXT8 [YJL214W] | -
r_1910_11_fwd: L-sorbose transport | L-sorbose [extracellular] -> L-sorbose [cytoplasm] | several | - | HXT9 [YJL219W] | -
r_1910_11_rvs: L-sorbose transport | L-sorbose [cytoplasm] -> L-sorbose [extracellular] | several | - | HXT9 [YJL219W] | -
r_1910_12_fwd: L-sorbose transport | L-sorbose [extracellular] -> L-sorbose [cytoplasm] | several | - | HXT16 [YJR158W] | -
r_1910_12_rvs: L-sorbose transport | L-sorbose [cytoplasm] -> L-sorbose [extracellular] | several | - | HXT16 [YJR158W] | -
r_1910_13_fwd: L-sorbose transport | L-sorbose [extracellular] -> L-sorbose [cytoplasm] | several | - | HXT2 [YMR011W] | -
r_1910_13_rvs: L-sorbose transport | L-sorbose [cytoplasm] -> L-sorbose [extracellular] | several | - | HXT2 [YMR011W] | -
r_1910_14_fwd: L-sorbose transport | L-sorbose [extracellular] -> L-sorbose [cytoplasm] | several | - | HXT17 [YNR072W] | -
r_1910_14_rvs: L-sorbose transport | L-sorbose [cytoplasm] -> L-sorbose [extracellular] | several | - | HXT17 [YNR072W] | -
r_1910_15_fwd: L-sorbose transport | L-sorbose [extracellular] -> L-sorbose [cytoplasm] | several | - | HXT11 [YOL156W] | -
r_1910_15_rvs: L-sorbose transport | L-sorbose [cytoplasm] -> L-sorbose [extracellular] | several | - | HXT11 [YOL156W] | -
r_1910_1_fwd: L-sorbose transport | L-sorbose [extracellular] -> L-sorbose [cytoplasm] | several | - | HXT15 [YDL245C] | -
r_1910_1_rvs: L-sorbose transport | L-sorbose [cytoplasm] -> L-sorbose [extracellular] | several | - | HXT15 [YDL245C] | -
r_1910_2_fwd: L-sorbose transport | L-sorbose [extracellular] -> L-sorbose [cytoplasm] | several | - | HXT7 [YDR342C] | -
r_1910_2_rvs: L-sorbose transport | L-sorbose [cytoplasm] -> L-sorbose [extracellular] | several | - | HXT7 [YDR342C] | -
r_1910_3_fwd: L-sorbose transport | L-sorbose [extracellular] -> L-sorbose [cytoplasm] | several | - | HXT6 [YDR343C] | -
r_1910_3_rvs: L-sorbose transport | L-sorbose [cytoplasm] -> L-sorbose [extracellular] | several | - | HXT6 [YDR343C] | -
r_1910_4_fwd: L-sorbose transport | L-sorbose [extracellular] -> L-sorbose [cytoplasm] | several | - | HXT3 [YDR345C] | -
r_1910_4_rvs: L-sorbose transport | L-sorbose [cytoplasm] -> L-sorbose [extracellular] | several | - | HXT3 [YDR345C] | -
r_1910_5_fwd: L-sorbose transport | L-sorbose [extracellular] -> L-sorbose [cytoplasm] | several | - | HXT13 [YEL069C] | -
r_1910_5_rvs: L-sorbose transport | L-sorbose [cytoplasm] -> L-sorbose [extracellular] | several | - | HXT13 [YEL069C] | -
r_1910_6_fwd: L-sorbose transport | L-sorbose [extracellular] -> L-sorbose [cytoplasm] | several | - | HXT10 [YFL011W] | -
r_1910_6_rvs: L-sorbose transport | L-sorbose [cytoplasm] -> L-sorbose [extracellular] | several | - | HXT10 [YFL011W] | -
r_1910_7_fwd: L-sorbose transport | L-sorbose [extracellular] -> L-sorbose [cytoplasm] | several | - | HXT4 [YHR092C] | -
r_1910_7_rvs: L-sorbose transport | L-sorbose [cytoplasm] -> L-sorbose [extracellular] | several | - | HXT4 [YHR092C] | -
r_1910_8_fwd: L-sorbose transport | L-sorbose [extracellular] -> L-sorbose [cytoplasm] | several | - | HXT1 [YHR094C] | -
r_1910_8_rvs: L-sorbose transport | L-sorbose [cytoplasm] -> L-sorbose [extracellular] | several | - | HXT1 [YHR094C] | -
r_1910_9_fwd: L-sorbose transport | L-sorbose [extracellular] -> L-sorbose [cytoplasm] | several | - | HXT5 [YHR096C] | -
r_1910_9_rvs: L-sorbose transport | L-sorbose [cytoplasm] -> L-sorbose [extracellular] | several | - | HXT5 [YHR096C] | -
r_2042: S-adenosyl-L-homocysteine transport | S-adenosyl-L-homocysteine [cytoplasm] <-> S-adenosyl-L-homocysteine [mitochondrion] | several | - | - | -
r_2079_fwd: trehalose transporter | H+ [cytoplasm] + trehalose [cytoplasm] -> H+ [extracellular] + trehalose [extracellular] | several | - | MAL11 [YGR289C] | -
r_2079_rvs: trehalose transporter | H+ [extracellular] + trehalose [extracellular] -> H+ [cytoplasm] + trehalose [cytoplasm] | several | - | MAL11 [YGR289C] | -
r_2080: trehalose vacuolar transport | trehalose [cytoplasm] <-> trehalose [vacuole] | several | - | - | -
r_2105_1_fwd: xylitol transport | xylitol [extracellular] -> xylitol [cytoplasm] | several | - | HXT15 [YDL245C] | -
r_2105_1_rvs: xylitol transport | xylitol [cytoplasm] -> xylitol [extracellular] | several | - | HXT15 [YDL245C] | -
r_2105_2_fwd: xylitol transport | xylitol [extracellular] -> xylitol [cytoplasm] | several | - | FPS1 [YLL043W] | -
r_2105_2_rvs: xylitol transport | xylitol [cytoplasm] -> xylitol [extracellular] | several | - | FPS1 [YLL043W] | -
r_2190_fwd: butyrate (n-C4:0) transport | butyrate [extracellular] -> butyrate [cytoplasm] | several | - | AQR1 [YNL065W] | -
r_2190_rvs: butyrate (n-C4:0) transport | butyrate [cytoplasm] -> butyrate [extracellular] | several | - | AQR1 [YNL065W] | -
r_2229: butyrate (n-C4:0) transport, cytoplasm-peroxisome | butyrate [cytoplasm] <-> butyrate [peroxisome] | several | - | - | -
r_2191_fwd: hexanoate (n-C6:0) transport | hexanoate [extracellular] -> hexanoate [cytoplasm] | several | - | AQR1 [YNL065W] | -
r_2191_rvs: hexanoate (n-C6:0) transport | hexanoate [cytoplasm] -> hexanoate [extracellular] | several | - | AQR1 [YNL065W] | -
r_2230: hexanoate (n-C6:0) transport, cytoplasm-peroxisome | hexanoate [cytoplasm] <-> hexanoate [peroxisome] | several | - | - | -
r_3538: CTP transport, cytoplasm-ER membrane | CTP [cytoplasm] <-> CTP [endoplasmic reticulum membrane] | several | - | - | -
r_3548: S-adenosyl-L-homocysteine transport, cytoplasm-ER membrane | S-adenosyl-L-homocysteine [cytoplasm] <-> S-adenosyl-L-homocysteine [endoplasmic reticulum membrane] | several | - | - | -
r_3765: phosphatidyl-L-serine (1-16:0, 2-16:1) transport, ER membrane-mitochondrial membrane | phosphatidyl-L-serine (1-16:0, 2-16:1) [endoplasmic reticulum membrane] <-> phosphatidyl-L-serine (1-16:0, 2-16:1) [mitochondrial membrane] | several | - | - | -
r_3766: phosphatidyl-L-serine (1-16:1, 2-16:1) transport, ER membrane-mitochondrial membrane | phosphatidyl-L-serine (1-16:1, 2-16:1) [endoplasmic reticulum membrane] <-> phosphatidyl-L-serine (1-16:1, 2-16:1) [mitochondrial membrane] | several | - | - | -
r_3767: phosphatidyl-L-serine (1-18:0, 2-16:1) transport, ER membrane-mitochondrial membrane | phosphatidyl-L-serine (1-18:0, 2-16:1) [endoplasmic reticulum membrane] <-> phosphatidyl-L-serine (1-18:0, 2-16:1) [mitochondrial membrane] | several | - | - | -
r_3768: phosphatidyl-L-serine (1-18:1, 2-16:1) transport, ER membrane-mitochondrial membrane | phosphatidyl-L-serine (1-18:1, 2-16:1) [endoplasmic reticulum membrane] <-> phosphatidyl-L-serine (1-18:1, 2-16:1) [mitochondrial membrane] | several | - | - | -
r_3769: phosphatidyl-L-serine (1-16:0, 2-18:1) transport, ER membrane-mitochondrial membrane | phosphatidyl-L-serine (1-16:0, 2-18:1) [endoplasmic reticulum membrane] <-> phosphatidyl-L-serine (1-16:0, 2-18:1) [mitochondrial membrane] | several | - | - | -
r_3770: phosphatidyl-L-serine (1-16:1, 2-18:1) transport, ER membrane-mitochondrial membrane | phosphatidyl-L-serine (1-16:1, 2-18:1) [endoplasmic reticulum membrane] <-> phosphatidyl-L-serine (1-16:1, 2-18:1) [mitochondrial membrane] | several | - | - | -
r_3771: phosphatidyl-L-serine (1-18:0, 2-18:1) transport, ER membrane-mitochondrial membrane | phosphatidyl-L-serine (1-18:0, 2-18:1) [endoplasmic reticulum membrane] <-> phosphatidyl-L-serine (1-18:0, 2-18:1) [mitochondrial membrane] | several | - | - | -
r_3772: phosphatidyl-L-serine (1-18:1, 2-18:1) transport, ER membrane-mitochondrial membrane | phosphatidyl-L-serine (1-18:1, 2-18:1) [endoplasmic reticulum membrane] <-> phosphatidyl-L-serine (1-18:1, 2-18:1) [mitochondrial membrane] | several | - | - | -
r_3813_1_fwd: phosphatidyl-L-serine (1-16:0, 2-16:1) transport, ER membrane-Golgi membrane | phosphatidyl-L-serine (1-16:0, 2-16:1) [endoplasmic reticulum membrane] -> phosphatidyl-L-serine (1-16:0, 2-16:1) [Golgi membrane] | several | - | NEO1 [YIL048W] | -
r_3813_1_rvs: phosphatidyl-L-serine (1-16:0, 2-16:1) transport, ER membrane-Golgi membrane | phosphatidyl-L-serine (1-16:0, 2-16:1) [Golgi membrane] -> phosphatidyl-L-serine (1-16:0, 2-16:1) [endoplasmic reticulum membrane] | several | - | NEO1 [YIL048W] | -
r_3813_2_fwd: phosphatidyl-L-serine (1-16:0, 2-16:1) transport, ER membrane-Golgi membrane | phosphatidyl-L-serine (1-16:0, 2-16:1) [endoplasmic reticulum membrane] -> phosphatidyl-L-serine (1-16:0, 2-16:1) [Golgi membrane] | several | - | DNF3 [YMR162C] | -
r_3813_2_rvs: phosphatidyl-L-serine (1-16:0, 2-16:1) transport, ER membrane-Golgi membrane | phosphatidyl-L-serine (1-16:0, 2-16:1) [Golgi membrane] -> phosphatidyl-L-serine (1-16:0, 2-16:1) [endoplasmic reticulum membrane] | several | - | DNF3 [YMR162C] | -
r_3845: phosphatidyl-L-serine (1-16:0, 2-16:1) transport, ER membrane-vacuolar membrane | phosphatidyl-L-serine (1-16:0, 2-16:1) [endoplasmic reticulum membrane] <-> phosphatidyl-L-serine (1-16:0, 2-16:1) [vacuolar membrane] | several | - | - | -
r_3893_fwd: phosphatidyl-L-serine (1-16:0, 2-16:1) transport, ER membrane-cell envelope | phosphatidyl-L-serine (1-16:0, 2-16:1) [endoplasmic reticulum membrane] -> phosphatidyl-L-serine (1-16:0, 2-16:1) [cell envelope] | several | - | NEO1 [YIL048W] | -
r_3893_rvs: phosphatidyl-L-serine (1-16:0, 2-16:1) transport, ER membrane-cell envelope | phosphatidyl-L-serine (1-16:0, 2-16:1) [cell envelope] -> phosphatidyl-L-serine (1-16:0, 2-16:1) [endoplasmic reticulum membrane] | several | - | NEO1 [YIL048W] | -
r_3979: phosphatidyl-L-serine (1-16:0, 2-16:1) [endoplasmic reticulum membrane] SLIME rxn | phosphatidyl-L-serine (1-16:0, 2-16:1) [endoplasmic reticulum membrane] -> 0.256429 C16:0 chain [cytoplasm] + 0.254413 C16:1 chain [cytoplasm] + 0.733964 phosphatidyl-L-serine backbone [endoplasmic reticulum membrane] | several | - | - | -
r_3987: phosphatidyl-L-serine transport, ER membrane-cytoplasm | phosphatidyl-L-serine backbone [endoplasmic reticulum membrane] <-> phosphatidyl-L-serine backbone [cytoplasm] | several | - | - | -
r_3814_1_fwd: phosphatidyl-L-serine (1-16:1, 2-16:1) transport, ER membrane-Golgi membrane | phosphatidyl-L-serine (1-16:1, 2-16:1) [endoplasmic reticulum membrane] -> phosphatidyl-L-serine (1-16:1, 2-16:1) [Golgi membrane] | several | - | NEO1 [YIL048W] | -
r_3814_1_rvs: phosphatidyl-L-serine (1-16:1, 2-16:1) transport, ER membrane-Golgi membrane | phosphatidyl-L-serine (1-16:1, 2-16:1) [Golgi membrane] -> phosphatidyl-L-serine (1-16:1, 2-16:1) [endoplasmic reticulum membrane] | several | - | NEO1 [YIL048W] | -
r_3814_2_fwd: phosphatidyl-L-serine (1-16:1, 2-16:1) transport, ER membrane-Golgi membrane | phosphatidyl-L-serine (1-16:1, 2-16:1) [endoplasmic reticulum membrane] -> phosphatidyl-L-serine (1-16:1, 2-16:1) [Golgi membrane] | several | - | DNF3 [YMR162C] | -
r_3814_2_rvs: phosphatidyl-L-serine (1-16:1, 2-16:1) transport, ER membrane-Golgi membrane | phosphatidyl-L-serine (1-16:1, 2-16:1) [Golgi membrane] -> phosphatidyl-L-serine (1-16:1, 2-16:1) [endoplasmic reticulum membrane] | several | - | DNF3 [YMR162C] | -
r_3846: phosphatidyl-L-serine (1-16:1, 2-16:1) transport, ER membrane-vacuolar membrane | phosphatidyl-L-serine (1-16:1, 2-16:1) [endoplasmic reticulum membrane] <-> phosphatidyl-L-serine (1-16:1, 2-16:1) [vacuolar membrane] | several | - | - | -
r_3894_fwd: phosphatidyl-L-serine (1-16:1, 2-16:1) transport, ER membrane-cell envelope | phosphatidyl-L-serine (1-16:1, 2-16:1) [endoplasmic reticulum membrane] -> phosphatidyl-L-serine (1-16:1, 2-16:1) [cell envelope] | several | - | NEO1 [YIL048W] | -
r_3894_rvs: phosphatidyl-L-serine (1-16:1, 2-16:1) transport, ER membrane-cell envelope | phosphatidyl-L-serine (1-16:1, 2-16:1) [cell envelope] -> phosphatidyl-L-serine (1-16:1, 2-16:1) [endoplasmic reticulum membrane] | several | - | NEO1 [YIL048W] | -
r_3980: phosphatidyl-L-serine (1-16:1, 2-16:1) [endoplasmic reticulum membrane] SLIME rxn | phosphatidyl-L-serine (1-16:1, 2-16:1) [endoplasmic reticulum membrane] -> 0.508826 C16:1 chain [cytoplasm] + 0.731948 phosphatidyl-L-serine backbone [endoplasmic reticulum membrane] | several | - | - | -
r_3815_1_fwd: phosphatidyl-L-serine (1-18:0, 2-16:1) transport, ER membrane-Golgi membrane | phosphatidyl-L-serine (1-18:0, 2-16:1) [endoplasmic reticulum membrane] -> phosphatidyl-L-serine (1-18:0, 2-16:1) [Golgi membrane] | several | - | NEO1 [YIL048W] | -
r_3815_1_rvs: phosphatidyl-L-serine (1-18:0, 2-16:1) transport, ER membrane-Golgi membrane | phosphatidyl-L-serine (1-18:0, 2-16:1) [Golgi membrane] -> phosphatidyl-L-serine (1-18:0, 2-16:1) [endoplasmic reticulum membrane] | several | - | NEO1 [YIL048W] | -
r_3815_2_fwd: phosphatidyl-L-serine (1-18:0, 2-16:1) transport, ER membrane-Golgi membrane | phosphatidyl-L-serine (1-18:0, 2-16:1) [endoplasmic reticulum membrane] -> phosphatidyl-L-serine (1-18:0, 2-16:1) [Golgi membrane] | several | - | DNF3 [YMR162C] | -
r_3815_2_rvs: phosphatidyl-L-serine (1-18:0, 2-16:1) transport, ER membrane-Golgi membrane | phosphatidyl-L-serine (1-18:0, 2-16:1) [Golgi membrane] -> phosphatidyl-L-serine (1-18:0, 2-16:1) [endoplasmic reticulum membrane] | several | - | DNF3 [YMR162C] | -
r_3847: phosphatidyl-L-serine (1-18:0, 2-16:1) transport, ER membrane-vacuolar membrane | phosphatidyl-L-serine (1-18:0, 2-16:1) [endoplasmic reticulum membrane] <-> phosphatidyl-L-serine (1-18:0, 2-16:1) [vacuolar membrane] | several | - | - | -
r_3895_fwd: phosphatidyl-L-serine (1-18:0, 2-16:1) transport, ER membrane-cell envelope | phosphatidyl-L-serine (1-18:0, 2-16:1) [endoplasmic reticulum membrane] -> phosphatidyl-L-serine (1-18:0, 2-16:1) [cell envelope] | several | - | NEO1 [YIL048W] | -
r_3895_rvs: phosphatidyl-L-serine (1-18:0, 2-16:1) transport, ER membrane-cell envelope | phosphatidyl-L-serine (1-18:0, 2-16:1) [cell envelope] -> phosphatidyl-L-serine (1-18:0, 2-16:1) [endoplasmic reticulum membrane] | several | - | NEO1 [YIL048W] | -
r_3981: phosphatidyl-L-serine (1-18:0, 2-16:1) [endoplasmic reticulum membrane] SLIME rxn | phosphatidyl-L-serine (1-18:0, 2-16:1) [endoplasmic reticulum membrane] -> 0.284483 C18:0 chain [cytoplasm] + 0.254413 C16:1 chain [cytoplasm] + 0.762018 phosphatidyl-L-serine backbone [endoplasmic reticulum membrane] | several | - | - | -
r_3816_1_fwd: phosphatidyl-L-serine (1-18:1, 2-16:1) transport, ER membrane-Golgi membrane | phosphatidyl-L-serine (1-18:1, 2-16:1) [endoplasmic reticulum membrane] -> phosphatidyl-L-serine (1-18:1, 2-16:1) [Golgi membrane] | several | - | NEO1 [YIL048W] | -
r_3816_1_rvs: phosphatidyl-L-serine (1-18:1, 2-16:1) transport, ER membrane-Golgi membrane | phosphatidyl-L-serine (1-18:1, 2-16:1) [Golgi membrane] -> phosphatidyl-L-serine (1-18:1, 2-16:1) [endoplasmic reticulum membrane] | several | - | NEO1 [YIL048W] | -
r_3816_2_fwd: phosphatidyl-L-serine (1-18:1, 2-16:1) transport, ER membrane-Golgi membrane | phosphatidyl-L-serine (1-18:1, 2-16:1) [endoplasmic reticulum membrane] -> phosphatidyl-L-serine (1-18:1, 2-16:1) [Golgi membrane] | several | - | DNF3 [YMR162C] | -
r_3816_2_rvs: phosphatidyl-L-serine (1-18:1, 2-16:1) transport, ER membrane-Golgi membrane | phosphatidyl-L-serine (1-18:1, 2-16:1) [Golgi membrane] -> phosphatidyl-L-serine (1-18:1, 2-16:1) [endoplasmic reticulum membrane] | several | - | DNF3 [YMR162C] | -
r_3848: phosphatidyl-L-serine (1-18:1, 2-16:1) transport, ER membrane-vacuolar membrane | phosphatidyl-L-serine (1-18:1, 2-16:1) [endoplasmic reticulum membrane] <-> phosphatidyl-L-serine (1-18:1, 2-16:1) [vacuolar membrane] | several | - | - | -
r_3896_fwd: phosphatidyl-L-serine (1-18:1, 2-16:1) transport, ER membrane-cell envelope | phosphatidyl-L-serine (1-18:1, 2-16:1) [endoplasmic reticulum membrane] -> phosphatidyl-L-serine (1-18:1, 2-16:1) [cell envelope] | several | - | NEO1 [YIL048W] | -
r_3896_rvs: phosphatidyl-L-serine (1-18:1, 2-16:1) transport, ER membrane-cell envelope | phosphatidyl-L-serine (1-18:1, 2-16:1) [cell envelope] -> phosphatidyl-L-serine (1-18:1, 2-16:1) [endoplasmic reticulum membrane] | several | - | NEO1 [YIL048W] | -
r_3982: phosphatidyl-L-serine (1-18:1, 2-16:1) [endoplasmic reticulum membrane] SLIME rxn | phosphatidyl-L-serine (1-18:1, 2-16:1) [endoplasmic reticulum membrane] -> 0.254413 C16:1 chain [cytoplasm] + 0.282467 C18:1 chain [cytoplasm] + 0.760002 phosphatidyl-L-serine backbone [endoplasmic reticulum membrane] | several | - | - | -
r_3817_1_fwd: phosphatidyl-L-serine (1-16:0, 2-18:1) transport, ER membrane-Golgi membrane | phosphatidyl-L-serine (1-16:0, 2-18:1) [endoplasmic reticulum membrane] -> phosphatidyl-L-serine (1-16:0, 2-18:1) [Golgi membrane] | several | - | NEO1 [YIL048W] | -
r_3817_1_rvs: phosphatidyl-L-serine (1-16:0, 2-18:1) transport, ER membrane-Golgi membrane | phosphatidyl-L-serine (1-16:0, 2-18:1) [Golgi membrane] -> phosphatidyl-L-serine (1-16:0, 2-18:1) [endoplasmic reticulum membrane] | several | - | NEO1 [YIL048W] | -
r_3817_2_fwd: phosphatidyl-L-serine (1-16:0, 2-18:1) transport, ER membrane-Golgi membrane | phosphatidyl-L-serine (1-16:0, 2-18:1) [endoplasmic reticulum membrane] -> phosphatidyl-L-serine (1-16:0, 2-18:1) [Golgi membrane] | several | - | DNF3 [YMR162C] | -
r_3817_2_rvs: phosphatidyl-L-serine (1-16:0, 2-18:1) transport, ER membrane-Golgi membrane | phosphatidyl-L-serine (1-16:0, 2-18:1) [Golgi membrane] -> phosphatidyl-L-serine (1-16:0, 2-18:1) [endoplasmic reticulum membrane] | several | - | DNF3 [YMR162C] | -
r_3849: phosphatidyl-L-serine (1-16:0, 2-18:1) transport, ER membrane-vacuolar membrane | phosphatidyl-L-serine (1-16:0, 2-18:1) [endoplasmic reticulum membrane] <-> phosphatidyl-L-serine (1-16:0, 2-18:1) [vacuolar membrane] | several | - | - | -
r_3897_fwd: phosphatidyl-L-serine (1-16:0, 2-18:1) transport, ER membrane-cell envelope | phosphatidyl-L-serine (1-16:0, 2-18:1) [endoplasmic reticulum membrane] -> phosphatidyl-L-serine (1-16:0, 2-18:1) [cell envelope] | several | - | NEO1 [YIL048W] | -
r_3897_rvs: phosphatidyl-L-serine (1-16:0, 2-18:1) transport, ER membrane-cell envelope | phosphatidyl-L-serine (1-16:0, 2-18:1) [cell envelope] -> phosphatidyl-L-serine (1-16:0, 2-18:1) [endoplasmic reticulum membrane] | several | - | NEO1 [YIL048W] | -
r_3983: phosphatidyl-L-serine (1-16:0, 2-18:1) [endoplasmic reticulum membrane] SLIME rxn | phosphatidyl-L-serine (1-16:0, 2-18:1) [endoplasmic reticulum membrane] -> 0.256429 C16:0 chain [cytoplasm] + 0.282467 C18:1 chain [cytoplasm] + 0.762018 phosphatidyl-L-serine backbone [endoplasmic reticulum membrane] | several | - | - | -
r_3818_1_fwd: phosphatidyl-L-serine (1-16:1, 2-18:1) transport, ER membrane-Golgi membrane | phosphatidyl-L-serine (1-16:1, 2-18:1) [endoplasmic reticulum membrane] -> phosphatidyl-L-serine (1-16:1, 2-18:1) [Golgi membrane] | several | - | NEO1 [YIL048W] | -
r_3818_1_rvs: phosphatidyl-L-serine (1-16:1, 2-18:1) transport, ER membrane-Golgi membrane | phosphatidyl-L-serine (1-16:1, 2-18:1) [Golgi membrane] -> phosphatidyl-L-serine (1-16:1, 2-18:1) [endoplasmic reticulum membrane] | several | - | NEO1 [YIL048W] | -
r_3818_2_fwd: phosphatidyl-L-serine (1-16:1, 2-18:1) transport, ER membrane-Golgi membrane | phosphatidyl-L-serine (1-16:1, 2-18:1) [endoplasmic reticulum membrane] -> phosphatidyl-L-serine (1-16:1, 2-18:1) [Golgi membrane] | several | - | DNF3 [YMR162C] | -
r_3818_2_rvs: phosphatidyl-L-serine (1-16:1, 2-18:1) transport, ER membrane-Golgi membrane | phosphatidyl-L-serine (1-16:1, 2-18:1) [Golgi membrane] -> phosphatidyl-L-serine (1-16:1, 2-18:1) [endoplasmic reticulum membrane] | several | - | DNF3 [YMR162C] | -
r_3850: phosphatidyl-L-serine (1-16:1, 2-18:1) transport, ER membrane-vacuolar membrane | phosphatidyl-L-serine (1-16:1, 2-18:1) [endoplasmic reticulum membrane] <-> phosphatidyl-L-serine (1-16:1, 2-18:1) [vacuolar membrane] | several | - | - | -
r_3898_fwd: phosphatidyl-L-serine (1-16:1, 2-18:1) transport, ER membrane-cell envelope | phosphatidyl-L-serine (1-16:1, 2-18:1) [endoplasmic reticulum membrane] -> phosphatidyl-L-serine (1-16:1, 2-18:1) [cell envelope] | several | - | NEO1 [YIL048W] | -
r_3898_rvs: phosphatidyl-L-serine (1-16:1, 2-18:1) transport, ER membrane-cell envelope | phosphatidyl-L-serine (1-16:1, 2-18:1) [cell envelope] -> phosphatidyl-L-serine (1-16:1, 2-18:1) [endoplasmic reticulum membrane] | several | - | NEO1 [YIL048W] | -
r_3984: phosphatidyl-L-serine (1-16:1, 2-18:1) [endoplasmic reticulum membrane] SLIME rxn | phosphatidyl-L-serine (1-16:1, 2-18:1) [endoplasmic reticulum membrane] -> 0.254413 C16:1 chain [cytoplasm] + 0.282467 C18:1 chain [cytoplasm] + 0.760002 phosphatidyl-L-serine backbone [endoplasmic reticulum membrane] | several | - | - | -
r_3819_1_fwd: phosphatidyl-L-serine (1-18:0, 2-18:1) transport, ER membrane-Golgi membrane | phosphatidyl-L-serine (1-18:0, 2-18:1) [endoplasmic reticulum membrane] -> phosphatidyl-L-serine (1-18:0, 2-18:1) [Golgi membrane] | several | - | NEO1 [YIL048W] | -
r_3819_1_rvs: phosphatidyl-L-serine (1-18:0, 2-18:1) transport, ER membrane-Golgi membrane | phosphatidyl-L-serine (1-18:0, 2-18:1) [Golgi membrane] -> phosphatidyl-L-serine (1-18:0, 2-18:1) [endoplasmic reticulum membrane] | several | - | NEO1 [YIL048W] | -
r_3819_2_fwd: phosphatidyl-L-serine (1-18:0, 2-18:1) transport, ER membrane-Golgi membrane | phosphatidyl-L-serine (1-18:0, 2-18:1) [endoplasmic reticulum membrane] -> phosphatidyl-L-serine (1-18:0, 2-18:1) [Golgi membrane] | several | - | DNF3 [YMR162C] | -
r_3819_2_rvs: phosphatidyl-L-serine (1-18:0, 2-18:1) transport, ER membrane-Golgi membrane | phosphatidyl-L-serine (1-18:0, 2-18:1) [Golgi membrane] -> phosphatidyl-L-serine (1-18:0, 2-18:1) [endoplasmic reticulum membrane] | several | - | DNF3 [YMR162C] | -
r_3851: phosphatidyl-L-serine (1-18:0, 2-18:1) transport, ER membrane-vacuolar membrane | phosphatidyl-L-serine (1-18:0, 2-18:1) [endoplasmic reticulum membrane] <-> phosphatidyl-L-serine (1-18:0, 2-18:1) [vacuolar membrane] | several | - | - | -
r_3899_fwd: phosphatidyl-L-serine (1-18:0, 2-18:1) transport, ER membrane-cell envelope | phosphatidyl-L-serine (1-18:0, 2-18:1) [endoplasmic reticulum membrane] -> phosphatidyl-L-serine (1-18:0, 2-18:1) [cell envelope] | several | - | NEO1 [YIL048W] | -
r_3899_rvs: phosphatidyl-L-serine (1-18:0, 2-18:1) transport, ER membrane-cell envelope | phosphatidyl-L-serine (1-18:0, 2-18:1) [cell envelope] -> phosphatidyl-L-serine (1-18:0, 2-18:1) [endoplasmic reticulum membrane] | several | - | NEO1 [YIL048W] | -